Lactobacillus sakei strain RI-496 (Tjmoutinho/Lactobacillus): Folate biosynthesis
Organism: Latilactobacillus sakei
9 reactions and 7 genes.
The model file names no subsystems; reactions are grouped by the subsystem or pathway that their identifiers have in BiGG, VMH, KEGG or MetaCyc, so a group may be only a fragment of its pathway.

1. ATP:2-amino-4-hydroxy-6-hydroxymethyl-7,8-dihydropteridine 6'-pyrophosphotransferase, EC 2.7.6.3
   ATP + 6-hydroxymethyl dihydropterin <=> AMP + H+ + 2-Amino-4-hydroxy-6-hydroxymethyl-7-8-dihydropteridinediphosphate  (cytosol)
   Genes: 1599__SBML_DOT?SBML_DOT__peg_._1088

2. 2-amino-4-hydroxy-6-hydroxymethyl-7,8-dihydropteridine-diphosphate:4-aminobenzoate 2-amino-4-hydroxydihydropteridine-6-methenyltransferase, EC 2.5.1.15
   ABEE + 2-Amino-4-hydroxy-6-hydroxymethyl-7-8-dihydropteridinediphosphate => PPi + H+ + Dihydropteroate  (cytosol)
   Genes: 1599__SBML_DOT?SBML_DOT__peg_._1091

3. 2-amino-4-hydroxy-6-hydroxymethyl-7,8-dihydropteridine:4-aminobenzoate 2-amino-4-hydroxydihydropteridine-6-methenyltransferase, EC 2.5.1.15
   ABEE + 6-hydroxymethyl dihydropterin <=> H2O + Dihydropteroate  (cytosol)
   Genes: 1599__SBML_DOT?SBML_DOT__peg_._1091

4. 7,8-dihydropteroate:L-glutamate ligase (ADP-forming), EC 6.3.2.12, 6.3.2.17
   ATP + L-Glutamate + Dihydropteroate => ADP + Phosphate + H+ + Dihydrofolate  (cytosol)
   Genes: (1599__SBML_DOT?SBML_DOT__peg_._1090 or 1599__SBML_DOT?SBML_DOT__peg_._1616) and (1599__SBML_DOT?SBML_DOT__peg_._1090 or 1599__SBML_DOT?SBML_DOT__peg_._1616)

5. GTP 8,9-hydrolase, EC 3.5.4.16
   H2O + GTP => Formamidopyrimidine nucleoside triphosphate  (cytosol)
   Genes: 1599__SBML_DOT?SBML_DOT__peg_._1089 or (1599__SBML_DOT?SBML_DOT__peg_._1347 or 1599__SBML_DOT?SBML_DOT__peg_._1784)

6. formamidopyrimidine nucleoside triphosphate amidohydrolase, EC 3.5.4.16
   H2O + Formamidopyrimidine nucleoside triphosphate <=> Formate + H+ + 2,5-Diaminopyrimidine nucleoside triphosphate  (cytosol)
   Genes: 1599__SBML_DOT?SBML_DOT__peg_._1089 or (1599__SBML_DOT?SBML_DOT__peg_._1347 or 1599__SBML_DOT?SBML_DOT__peg_._1784)

7. 2,5-Diaminopyrimidine nucleoside triphosphate mutase, EC 3.5.4.16
   2,5-Diaminopyrimidine nucleoside triphosphate <=> 2,5-Diamino-6-(5'-triphosphoryl-3',4'-trihydroxy-2'-oxopentyl)- amino-4-oxopyrimidine  (cytosol)
   Genes: 1599__SBML_DOT?SBML_DOT__peg_._1089 or (1599__SBML_DOT?SBML_DOT__peg_._1347 or 1599__SBML_DOT?SBML_DOT__peg_._1784)

8. 2-Amino-4-hydroxy-6-(erythro-1,2,3-trihydroxypropyl) dihydropteridine triphosphate hydrolase, EC 3.5.4.16
   2,5-Diamino-6-(5'-triphosphoryl-3',4'-trihydroxy-2'-oxopentyl)- amino-4-oxopyrimidine => H2O + 7,8-Dihydroneopterin 3'-triphosphate  (cytosol)
   Genes: 1599__SBML_DOT?SBML_DOT__peg_._1089 or (1599__SBML_DOT?SBML_DOT__peg_._1347 or 1599__SBML_DOT?SBML_DOT__peg_._1784)

9. Tetrahydrofolate:L-glutamate gamma-ligase (ADP-forming), EC 6.3.2.17
   ATP + L-Glutamate + Tetrahydrofolate => ADP + Phosphate + H+ + THF-L-glutamate  (cytosol)
   Genes: (1599__SBML_DOT?SBML_DOT__peg_._1090 or 1599__SBML_DOT?SBML_DOT__peg_._1616) and (1599__SBML_DOT?SBML_DOT__peg_._1090 or 1599__SBML_DOT?SBML_DOT__peg_._1616)